AGORA2 Escherichia coli P0299917 4: Reactions with no subsystem
Organism: Escherichia coli P0299917 4
38 reactions and 12 genes.

reaction | equation | compartment | EC | gene rule | PMID
ATP synthase (four protons for one ATP), periplasmatic | ADP [cytosol] + 4 proton [periplasm] + hydrogenphosphate [cytosol] → ATP [cytosol] + Water [cytosol] + 3 proton [cytosol] | several | - | - | -
cytochrome oxidase bd (ubiquinol-8: 2 protons), periplasmatic | 2 proton [cytosol] + 0.5 O2 [cytosol] + Ubiquinol-8 [cytosol] → Water [cytosol] + 2 proton [periplasm] + Ubiquinone-8 [cytosol] | several | - | - | -
formate dehydrogenase (quinone-8: 2 protons), periplasmatic | Formate [cytosol] + 3 proton [cytosol] + Ubiquinone-8 [cytosol] → Carbon dioxide [cytosol] + 2 proton [periplasm] + Ubiquinol-8 [cytosol] | several | - | - | -
FMNH2-dependent monooxygenase | Reduced FMN + Isethionic acid + O2 → FMN + glycolaldehyde + Water + proton + Sulfite | cytosol | 1.14.14.5 | ECP02999174_RS05345 | -
FMNH2-dependent monooxygenase (methanesulfonate) | Reduced FMN + methanesulfonate + O2 → formaldehyde + FMN + Water + proton + Sulfite | cytosol | 1.14.14.34, 1.14.14.5, 1.14.14. | ECP02999174_RS05345 | -
FMNH2-dependent monooxygenase (ethanesulfonate) | ethanesulfonate + Reduced FMN + O2 → Acetaldehyde + FMN + Water + proton + Sulfite | cytosol | - | ECP02999174_RS05345 | -
FMNH2-dependent monooxygenase (butanesulfonate) | butanesulfonate + Reduced FMN + O2 → Butanal + FMN + Water + proton + Sulfite | cytosol | 1.14.14.5 | ECP02999174_RS05345 | -
FMN-dependent monooxygenase (hexanesulfonate) | Reduced FMN + hexanesulfonate + O2 → FMN + Water + proton + hexanal + Sulfite | cytosol | - | ECP02999174_RS05345 | -
FMNH2-dependent monooxygenase (sulfoacetate) | Reduced FMN + O2 + sulfoacetate → FMN + glyoxylate + Water + proton + Sulfite | cytosol | - | ECP02999174_RS05345 | -
frdo | Reduced ferredoxin + Nicotinamide adenine dinucleotide phosphate → Oxidized ferredoxin + proton + Nicotinamide adenine dinucleotide phosphate - reduced | cytosol | 1.18.1.2 | ECP02999174_RS22475 | -
hydrogen:ferredoxin oxidoreductase | Reduced ferredoxin → Oxidized ferredoxin + Hydrogen | cytosol | 1.12.7.2 | - | -
hydrogenase (ubiquinone-8: 2 protons), periplasmatic | Hydrogen [cytosol] + 2 proton [cytosol] + Ubiquinone-8 [cytosol] → 2 proton [periplasm] + Ubiquinol-8 [cytosol] | several | - | - | -
Hydrogenase (menaquinone8: 2 protons), periplasmatic | Hydrogen [cytosol] + 2 proton [cytosol] + Menaquinone 8 [cytosol] → 2 proton [periplasm] + Menaquinol 8 [cytosol] | several | - | - | -
Cytochrome oxidase, proton pump (Menaquinol), periplasmatic | 4 proton [cytosol] + Menaquinol 8 [cytosol] + 0.5 O2 [cytosol] → Water [cytosol] + 4 proton [periplasm] + Menaquinone 8 [cytosol] | several | - | - | -
NADH dehydrogenase (menaquinone-8 & 0 protons) | proton + Menaquinone 8 + Nicotinamide adenine dinucleotide - reduced → Menaquinol 8 + Nicotinamide adenine dinucleotide | cytosol | 1.6.5.3 | ECP02999174_RS06680 | -
cytochrome oxidase bd (menaquinol-8: 2 protons), periplasmatic | 2 proton [cytosol] + Menaquinol 8 [cytosol] + 0.5 O2 [cytosol] → Water [cytosol] + 2 proton [periplasm] + Menaquinone 8 [cytosol] | several | - | - | -
bio1 | 0.0079397 10-Formyltetrahydrofolate + 0.0079397 2-Demethylmenaquinone 8 + 0.0079397 5-Methyltetrahydrofolate + 0.0079397 acyl carrier protein + 0.0018061 Peptidoglycan polymer (n subunits) + 0.0079397 Adenosylcobalamin + 0.26756 L-alanine + 0.0079397 S-Adenosyl-L-methionine + 0.1934 L-arginine + 0.14833 L-asparagine + 0.14833 L-aspartate + 41.2914 ATP + 0.0079397 calcium(2+) + 0.0079397 Chloride + 0.0085871 cardiolipin (tetraoctadecanoyl, n-C18:0) + 0.0085871 cardiolipin (14-methyl-hexadecanoyl, anteiso-C17) + 0.0085871 cardiolipin (15-methyl-hexadecanoyl, iso-C17) + 0.0079397 Coenzyme A + 0.0079397 Co2+ + 0.025039 core oligosaccharide lipid A + 0.026124 CTP + 0.0079397 Cu2+ + 0.056954 L-cysteine + 0.013302 dATP + 0.013571 dCTP + 0.013571 dGTP + DNA replication + 0.013302 dTTP + 0.0079397 Flavin adenine dinucleotide oxidized + 0.0079397 Fe2+ + 0.0079397 Fe3+ + 0.261 L-glutamine + 0.261 L-glutamate + 0.40933 Glycine + 0.0079397 Reduced glutathione + 0.042403 GTP + 41.257 proton + 0.081948 L-histidine + 0.27043 L-isoleucine + 0.0079397 potassium + 0.02504 KDO(2)-lipid IV(A) with laurate + 0.34746 L-leucine + 0.3237 L-lysine + 0.1135 L-methionine + 0.0079397 magnesium + 0.0079397 Mn2+ + 0.0079397 Menaquinone 8 + 0.0079397 Nicotinamide adenine dinucleotide + 0.0079397 Nicotinamide adenine dinucleotide phosphate + 0.0085871 phosphatidylethanolamine (dioctadecanoyl, n-C18:0) + 0.0085871 Phosphatidylethanolamine (14-methyl-hexadecanoyl, anteiso-C17) + 0.0085871 Phosphatidylethanolamine (15-methyl-hexadecanoyl, iso-C17) + 0.0085871 Phosphatidylglycerol (dioctadecanoyl, n-C18:0) + 0.0085871 Phosphatidylglycerol (14-methyl-hexadecanoyl, anteiso-C17) + 0.0085871 Phosphatidylglycerol (15-methyl-hexadecanoyl, iso-C17) + 0.17619 L-phenylalanine + 0.0079397 Protoheme + 0.16103 L-proline + Protein biosynthesis + 0.0079397 Putrescine + 0.0079397 Pyridoxal 5-phosphate + 0.0079397 Ubiquinone-8 + 0.0079397 Riboflavin + RNA transcription + 0.21675 L-serine + 0.0079397 Siroheme + 0.0079397 sulfate + 0.0079397 Spermidine + 0.0079397 5,6,7,8-Tetrahydrofolate + 0.0079397 Thiamine diphosphate + 0.18684 L-threonine + 0.054496 L-tryptophan + 0.11104 L-tyrosine + 0.0018061 Undecaprenyl diphosphate + 0.028225 UTP + 0.30772 L-valine + 0.0079397 Zinc → 0.0072242 Peptidoglycan polymer (n-1 subunits) + 41.257 ADP + 0.0079397 apoprotein + Produced biomass + 0.0079397 Cobinamide + 0.0079397 5,6-Dimethylbenzimidazole + 45.354 Water + 41.2491 hydrogenphosphate + 0.18489 Diphosphate | cytosol | - | - | -
Dimethyl sulfoxide reductase (Menaquinol 8) | Dimethyl sulfoxide + Menaquinol 8 → Dimethyl sulfide + Water + Menaquinone 8 | cytosol | 1.8.5.3 | ECP02999174_RS04915 and ECP02999174_RS04925 and ECP02999174_RS04920 | -
Dimethyl sulfoxide reductase (Menaquinol), periplasmatic | Dimethyl sulfoxide [periplasm] + Menaquinol 8 [cytosol] → Dimethyl sulfide [periplasm] + Water [periplasm] + Menaquinone 8 [cytosol] | several | - | - | -
Ammonia-forming cytochrome c nitrite reductase, periplasmic (Menaquinol), periplasmatic | 2 proton [periplasm] + 3 Menaquinol 8 [cytosol] + Nitrite [periplasm] → 2 Water [periplasm] + 3 Menaquinone 8 [cytosol] + Ammonium [periplasm] | several | - | - | -
Nitrate reductase (Menaquinol-8), periplasmatic | 2 proton [cytosol] + Menaquinol 8 [cytosol] + Nitrate [cytosol] → Water [cytosol] + 2 proton [periplasm] + Menaquinone 8 [cytosol] + Nitrite [cytosol] | several | - | - | -
nitrite Reductase (NADH) | 5 proton + 3 Nicotinamide adenine dinucleotide - reduced + Nitrite → 2 Water + 3 Nicotinamide adenine dinucleotide + Ammonium | cytosol | 1.7.1.15 | 1116050.3.3786_51.peg | -
Nitrite reductase (NADP) | 5 proton + 3 Nicotinamide adenine dinucleotide phosphate - reduced + Nitrite → 2 Water + 3 Nicotinamide adenine dinucleotide phosphate + Ammonium | cytosol | 1.7.1.4 | 1116050.3.3786_51.peg | -
Cytochrome c nitrite reductase | 6 Ferricytochrome c + 2 Water + Ammonium ⇌ 6 Ferrocytochrome C + 8 proton + Nitrite | cytosol | 1.7.2.2 | ECP02999174_RS23290 | -
Respiratory nitrate reductase, periplasmic (Menaquinol), periplasmatic | Menaquinol 8 [cytosol] + Nitrate [periplasm] → Water [periplasm] + Menaquinone 8 [cytosol] + Nitrite [periplasm] | several | - | - | -
Ammonia-forming cytochrome c nitrite reductase, periplasmic (Ubiquinol), periplasmatic | 2 proton [periplasm] + Nitrite [periplasm] + 3 Ubiquinol-8 [cytosol] → 2 Water [periplasm] + Ammonium [periplasm] + 3 Ubiquinone-8 [cytosol] | several | - | - | -
Trimethylamine N-oxide reductase (menaquinol 8) | proton + Menaquinol 8 + Trimethylamine N-oxide → Water + Menaquinone 8 + trimethylamine | cytosol | 1.6.6.9 | ECP02999174_RS04920 and ECP02999174_RS04915 and ECP02999174_RS04925 | -
Trimethylamine N-oxide reductase menaquinol 8 (extracellular) irreversible, periplasmatic | proton [periplasm] + Menaquinol 8 [cytosol] + Trimethylamine N-oxide [periplasm] → Water [periplasm] + Menaquinone 8 [cytosol] + trimethylamine [periplasm] | several | - | - | -
Trimethylamine N-oxide reductase demethylmenaquinol 8 (extracellular), periplasmatic | 2-Demethylmenaquinol 8 [cytosol] + proton [periplasm] + Trimethylamine N-oxide [periplasm] ⇌ 2-Demethylmenaquinone 8 [cytosol] + Water [periplasm] + trimethylamine [periplasm] | several | - | - | -
Hydrogenase (Demethylmenaquinone-8: 2 protons) | 2-Demethylmenaquinone 8 + Hydrogen → 2-Demethylmenaquinol 8 | cytosol | 1.12.99.6 | (ECP02999174_RS05905 or ECP02999174_RS17330) and (ECP02999174_RS17345 or ECP02999174_RS05900) | -
Dimethyl sulfoxide reductase (Demethylmenaquinol 8) | 2-Demethylmenaquinol 8 + Dimethyl sulfoxide → 2-Demethylmenaquinone 8 + Dimethyl sulfide + Water | cytosol | 1.8.5.3 | ECP02999174_RS04920 and ECP02999174_RS04925 and ECP02999174_RS04915 | -
NADH dehydrogenase (demethylmenaquinone-8 & 0 protons) | 2-Demethylmenaquinone 8 + proton + Nicotinamide adenine dinucleotide - reduced → 2-Demethylmenaquinol 8 + Nicotinamide adenine dinucleotide | cytosol | 1.6.5.3 | ECP02999174_RS06680 | -
Dimethyl sulfoxide reductase (2-demethylmenaquinone), periplasmatic | 2-Demethylmenaquinol 8 [cytosol] + Dimethyl sulfoxide [periplasm] → 2-Demethylmenaquinone 8 [cytosol] + Dimethyl sulfide [periplasm] + Water [periplasm] | several | - | - | -
Trimethylamine N-oxide reductase (demethylmenaquinol 8) | 2-Demethylmenaquinol 8 + proton + Trimethylamine N-oxide → 2-Demethylmenaquinone 8 + Water + trimethylamine | cytosol | 1.6.6.9 | ECP02999174_RS04915 and ECP02999174_RS04925 and ECP02999174_RS04920 | -
NADH dehydrogenase (ubiquinone-8 ) | proton + Nicotinamide adenine dinucleotide - reduced + Ubiquinone-8 → Nicotinamide adenine dinucleotide + Ubiquinol-8 | cytosol | 1.6.5.3 | ECP02999174_RS06680 | -
NADH dehydrogenase (ubiquinone-8 & 3.5 protons), periplasmatic | 4.5 proton [cytosol] + Nicotinamide adenine dinucleotide - reduced [cytosol] + Ubiquinone-8 [cytosol] → 3.5 proton [periplasm] + Nicotinamide adenine dinucleotide [cytosol] + Ubiquinol-8 [cytosol] | several | - | - | -
Nitrate reductase (Ubiquinol-8), periplasmatic | 2 proton [cytosol] + Nitrate [cytosol] + Ubiquinol-8 [cytosol] → Water [cytosol] + 2 proton [periplasm] + Nitrite [cytosol] + Ubiquinone-8 [cytosol] | several | - | - | -
Respiratory nitrate reductase, periplasmic (Ubiquinol), periplasmatic | Nitrate [periplasm] + Ubiquinol-8 [cytosol] → Water [periplasm] + Nitrite [periplasm] + Ubiquinone-8 [cytosol] | several | - | - | -

Genes: ECP02999174_RS04915, ECP02999174_RS04925, ECP02999174_RS04920, ECP02999174_RS05345, ECP02999174_RS22475, ECP02999174_RS05905, ECP02999174_RS17330, ECP02999174_RS17345, ECP02999174_RS05900, ECP02999174_RS06680, 1116050.3.3786_51.peg, ECP02999174_RS23290